Cardiolipin Biosynthesis CL(18:0/22:5(7Z,10Z,13Z,16Z,19Z)/18:4(6Z,9Z,12Z,15Z)/18:2(9Z,12Z)) (SMP0651423)

Organism: Rattus norvegicus
Category: Metabolite Pathway / Metabolic

Summary
Cardiolipin (CL) is an important component of the inner mitochondrial membrane where it constitutes about 20% of the total lipid composition. It is essential for the optimal function of numerous enzymes that are involved in mitochondrial energy metabolism (Wikipedia). Cardiolipin biosynthesis occurs mainly in the mitochondria, but there also exists an alternative synthesis route for CDP-diacylglycerol that takes place in the endoplasmic reticulum. This second route may supplement this pathway. All membrane-localized enzymes are coloured dark green in the image. First, dihydroxyacetone phosphate (or glycerone phosphate) from glycolysis is used by the cytosolic enzyme glycerol-3-phosphate dehydrogenase [NAD(+)] to synthesize sn-glycerol 3-phosphate. Second, the mitochondrial outer membrane enzyme glycerol-3-phosphate acyltransferase esterifies an acyl-group to the sn-1 position of sn-glycerol 3-phosphate to form 1-acyl-sn-glycerol 3-phosphate (lysophosphatidic acid or LPA). Third, the enzyme 1-acyl-sn-glycerol-3-phosphate acyltransferase converts LPA into phosphatidic acid (PA or 1,2-diacyl-sn-glycerol 3-phosphate) by esterifying an acyl-group to the sn-2 position of the glycerol backbone. PA is then transferred to the inner mitochondrial membrane to continue cardiolipin synthesis. Fourth, magnesium-dependent phosphatidate cytidylyltransferase catalyzes the conversion of PA into CDP-diacylglycerol. Fifth, CDP-diacylglycerol--glycerol-3-phosphate 3-phosphatidyltransferase synthesizes phosphatidylglycerophosphate (PGP). Sixth, phosphatidylglycerophosphatase and protein-tyrosine phosphatase dephosphorylates PGP to form phosphatidylglycerol (PG). Last, cardiolipin synthase catalyzes the synthesis of cardiolipin by transferring a phosphatidyl group from a second CDP-diacylglycerol to PG. It requires a divalent metal cation cofactor.

References
PMID 15057822, PMID 22673903, PMID 15489334, PMID 15632090